AGORA2 Escherichia coli H494: Methane metabolism
Organism: Escherichia coli H494
5 reactions and 7 genes.

reaction | equation | compartment | EC | gene rule | PMID
6P3HXI: 6-phospho-3-hexuloisomerase | D-arabino-6-Phospho-hex-3-ulose <-> D-Fructose 6-phosphate | cytosol | 5.3.1.27 | ESQG_RS05150 or WP_001149581.1 or WP_000765976.1 | -
FALDGAT: alpha,beta-Dihydroxyethyl-TPP:formaldehyde glycolaldehydetransferase | alpha,beta-Dihydroxyethyl-ThDP + formaldehyde <-> glycerone + H+ + Thiamine diphosphate | cytosol | - | WP_000006815.1 | -
X5PGAT: D-Xylulose-5-phosphate:formaldehyde glycolaldehydetransferase | formaldehyde + D-xylulose 5-phosphate(2-) <-> glycerone + Glyceraldehyde 3-phosphate | cytosol | - | WP_000006815.1 | -
FALDH2: formaldehyde dehydrogenase | hydroxymethylglutathione + NAD+ <-> S-formylglutathionate(1-) + H+ + NADH | cytosol | 1.1.1, 1.1.1.284 | ESQG_RS08150 or WP_000842102.1 | -
SHMGTyOX: S-(hydroxymethyl)glutathione:NADP+ oxidoreductase | S-(hydroxymethyl)glutathione(1-) + NADP+ <-> S-formylglutathionate(1-) + H+ + NADPH | cytosol | 1.1.1.284 | WP_000646142.1 or (ESQG_RS08150 or WP_000842102.1) | -